Organism: Escherichia coli O6:H1 (strain CFT073 / ATCC 700928 / UPEC)
Category: Metabolite Pathway / Metabolic
Propagated by homology from SMP0653487

Description:
The metabolism of 1-Acyl-sn-glycero-3-phosphoethanolamine compounds represents a tightly coordinated sequence of biosynthetic and degradative processes that connect lipid metabolism with central carbon pathways such as glycolysis. The pathway typically begins with the formation of glycerol 3-phosphate, generated through the NADPH-dependent reduction of dihydroxyacetone phosphate (DHAP) by glycerol-3-phosphate dehydrogenase, linking the lipid pathway to glycolytic intermediates. This glycerol 3-phosphate then serves as a foundational scaffold for phospholipid biosynthesis. In the first acylation step, glycerol-3-phosphate acyltransferase transfers an acyl group from a corresponding acyl-CoA (such as lauroyl-, myristoyl-, or palmitoyl-CoA) to the sn-1 position, producing a lysophosphatidic acid (LysoPA) species. A second acyl chain, typically unsaturated, is added at the sn-2 position by 1-acylglycerol-3-phosphate O-acyltransferase, forming a fully acylated phosphatidic acid (PA). This PA is then activated by CDP-diglyceride synthetase using cytidine triphosphate (CTP) to yield CDP-diacylglycerol (CDP-DG), a key intermediate in the biosynthesis of phospholipids. Through the action of phosphatidylserine synthase, L-serine is incorporated to form phosphatidylserine (PS), which is subsequently decarboxylated by phosphatidylserine decarboxylase to produce phosphatidylethanolamine (PE). This PE can then undergo N-acylation of its ethanolamine headgroup, catalyzed by phospholipase A1, which transfers an additional acyl group (often saturated) from an acyl-CoA to form 1-Acyl-sn-glycero-3-phosphoethanolamine (N-acyl-PE). At this point, the N-acyl-PE molecule may function as a membrane-associated signaling or structural lipid. However, it can also be routed back into central metabolism. Glycerophosphoryl diester phosphodiesterase hydrolyzes the compound to yield 1-acyl-sn-glycerol 3-phosphate, ethanolamine, and a proton. The liberated ethanolamine is further catabolized by ethanolamine ammonia-lyase, which converts it into acetaldehyde and ammonia. Acetaldehyde is then oxidized by acetaldehyde dehydrogenase in the presence of NAD⁺ and Coenzyme A to form acetyl-CoA, a core metabolic intermediate that feeds directly into the TCA cycle or glycolysis via the acetyl-CoA.

References:
PMID 8041620, PMID 9278503, PMID 16738553, PMID 10074094, PMID 6251087, PMID 6997313, PMID 1557036, PMID 2995358, PMID 2002065, PMID 9205837, PMID 3042771, PMID 7610040, PMID 1851953, PMID 2829735, PMID 9098055

Pathway: 1-Acyl-sn-glycero-3-phosphoethanolamine (N-C16:0) metabolism (SMP0677457)